Fatty acid biosynthesis in an organism or community that the file does not name
Subsystem of AlgaGEM (anvasquezre/cobrapy_pipeline), a genome-scale metabolic model of an organism or community that the file does not name. It holds 78 reactions and 18 genes.

1. crotonoyl-[acyl-carrier-protein] hydratase, EC 2.3.1.86
   (3R)-3-Hydroxybutanoyl-[acyl-carrier protein] <=> But-2-enoyl-[acyl-carrier protein] + H2O_c  (cytosol)
   Genes: CHLREDRAFT_102512

2. enoyl-[acyl-carrier protein] reductase [NADH], chloroplast, putative / NADH-dependent enoyl-ACP reductase, putative
   Butyryl-[acp] + NAD+ <=> But-2-enoyl-[acyl-carrier protein] + NADH  (cytosol)
   Genes: CHLREDRAFT_122688

3. CHLREDRAFT_196903 type I polyketide synthase  [SP:A8HZR1_CHLRE]
   Butyryl-[acp] + NADP+ <=> But-2-enoyl-[acyl-carrier protein] + NADPH + H+_c  (cytosol)
   Genes: CHLREDRAFT_196903 Closed in the default model.

4. CHLREDRAFT_196903 type I polyketide synthase  [SP:A8HZR1_CHLRE]
   Dodecanoyl-[acyl-carrier protein] + NADP+ <=> trans-Dodec-2-enoyl-[acp] + NADPH + H+_c  (cytosol)
   Genes: CHLREDRAFT_196903

5. CHLREDRAFT_196903 type I polyketide synthase  [SP:A8HZR1_CHLRE]
   Hexanoyl-[acp] + NADP+ <=> trans-Hex-2-enoyl-[acp] + NADPH + H+_c  (cytosol)
   Genes: CHLREDRAFT_196903 Closed in the default model.

6. CHLREDRAFT_196903 type I polyketide synthase  [SP:A8HZR1_CHLRE]
   Octanoyl-[acp] + NADP+ <=> trans-Oct-2-enoyl-[acp] + NADPH + H+_c  (cytosol)
   Genes: CHLREDRAFT_196903

7. CHLREDRAFT_196903 type I polyketide synthase  [SP:A8HZR1_CHLRE]
   Decanoyl-[acp] + NADP+ <=> trans-Dec-2-enoyl-[acp] + NADPH + H+_c  (cytosol)
   Genes: CHLREDRAFT_196903

8. CHLREDRAFT_196903 type I polyketide synthase  [SP:A8HZR1_CHLRE]
   Tetradecanoyl-[acp] + NADP+ <=> trans-Tetradec-2-enoyl-[acp] + NADPH + H+_c  (cytosol)
   Genes: CHLREDRAFT_196903

9. CHLREDRAFT_196903 type I polyketide synthase  [SP:A8HZR1_CHLRE]
   Hexadecanoyl-[acp] + NADP+ <=> trans-Hexadec-2-enoyl-[acp] + NADPH + H+_c  (cytosol)
   Genes: CHLREDRAFT_196903 Closed in the default model.

10. CHLREDRAFT_114298 hypothetical protein  [SP:Q84X75_CHLRE]
   3-Oxostearoyl-[acp] + NADPH + H+_c => 3-Hydroxyoctadecanoyl-[acp] + NADP+  (cytosol)
   Genes: CHLREDRAFT_114298 or CHLREDRAFT_173723

11. CHLREDRAFT_102512 hypothetical protein  [SP:A8IX17_CHLRE]
   3-Hydroxyoctadecanoyl-[acp] => (2E)-Octadecenoyl-[acp] + H2O_c  (cytosol)
   Genes: CHLREDRAFT_102512 or CHLREDRAFT_188251 or CHLREDRAFT_95439

12. Oleoyl-[acyl-carrier-protein] hydrolase, EC 2.3.1.85, 3.1.2.14
   Hexadecanoyl-[acp] + H2O_c <=> Acyl-carrier protein + Hexadecanoic acid  (cytosol)

13. 3-oxoacyl-[acyl-carrier-protein] synthase III, chloroplast / beta-ketoacyl-ACP synthase III / 3-ketoacyl-acyl carrier protein synthase III (KAS III)
   Acetyl-CoA + Acyl-carrier protein <=> CoA_c + Acetyl-[acyl-carrier protein]  (cytosol)
   Genes: CHLREDRAFT_114457 or CHLREDRAFT_123419 or CHLREDRAFT_139619 or CHLREDRAFT_205887

14. 3-oxoacyl-[acyl-carrier-protein] synthase III, chloroplast / beta-ketoacyl-ACP synthase III / 3-ketoacyl-acyl carrier protein synthase III (KAS III)
   Acetyl-[acyl-carrier protein] + Malonyl-[acyl-carrier protein] => Acetoacetyl-[acp] + CO2_c + Acyl-carrier protein  (cytosol)
   Genes: CHLREDRAFT_114457 or CHLREDRAFT_123419 or CHLREDRAFT_139619 or CHLREDRAFT_205887

15. 3-oxoacyl-[acyl-carrier protein] reductase, chloroplast / 3-ketoacyl-acyl carrier protein reductase
   (3R)-3-Hydroxybutanoyl-[acyl-carrier protein] + NADP+ <=> Acetoacetyl-[acp] + NADPH  (cytosol)
   Genes: CHLREDRAFT_114298 or CHLREDRAFT_173723

16. expressed protein, EC 2.3.1.39
   Malonyl-CoA + Acyl-carrier protein <=> CoA_c + Malonyl-[acyl-carrier protein]  (cytosol)
   Genes: CHLREDRAFT_101671 or CHLREDRAFT_141466

17. 3-oxoacyl-[acyl-carrier-protein] synthase III, chloroplast / beta-ketoacyl-ACP synthase III / 3-ketoacyl-acyl carrier protein synthase III (KAS III)
   Dodecanoyl-[acyl-carrier protein] + Malonyl-[acyl-carrier protein] => 3-Oxotetradecanoyl-[acp] + CO2_c + Acyl-carrier protein  (cytosol)
   Genes: CHLREDRAFT_114457 or CHLREDRAFT_123419 or CHLREDRAFT_139619 or CHLREDRAFT_205887

18. 3-oxoacyl-[acyl-carrier protein] reductase, chloroplast / 3-ketoacyl-acyl carrier protein reductase
   (3R)-3-Hydroxytetradecanoyl-[acyl-carrier protein] + NADP+ <=> 3-Oxotetradecanoyl-[acp] + NADPH  (cytosol)
   Genes: CHLREDRAFT_114298 or CHLREDRAFT_173723

19. 3-oxoacyl-[acyl-carrier-protein] synthase III, chloroplast / beta-ketoacyl-ACP synthase III / 3-ketoacyl-acyl carrier protein synthase III (KAS III)
   Butyryl-[acp] + Malonyl-[acyl-carrier protein] => 3-Oxohexanoyl-[acp] + CO2_c + Acyl-carrier protein  (cytosol)
   Genes: CHLREDRAFT_114457 or CHLREDRAFT_123419 or CHLREDRAFT_139619 or CHLREDRAFT_205887

20. 3-oxoacyl-[acyl-carrier protein] reductase, chloroplast / 3-ketoacyl-acyl carrier protein reductase
   (R)-3-Hydroxyhexanoyl-[acp] + NADP+ <=> 3-Oxohexanoyl-[acp] + NADPH  (cytosol)
   Genes: CHLREDRAFT_114298 or CHLREDRAFT_173723

21. 3-oxoacyl-[acyl-carrier-protein] synthase III, chloroplast / beta-ketoacyl-ACP synthase III / 3-ketoacyl-acyl carrier protein synthase III (KAS III)
   Hexanoyl-[acp] + Malonyl-[acyl-carrier protein] => 3-Oxooctanoyl-[acp] + CO2_c + Acyl-carrier protein  (cytosol)
   Genes: CHLREDRAFT_114457 or CHLREDRAFT_123419 or CHLREDRAFT_139619 or CHLREDRAFT_205887

22. 3-oxoacyl-[acyl-carrier protein] reductase, chloroplast / 3-ketoacyl-acyl carrier protein reductase
   (3R)-3-Hydroxyoctanoyl-[acyl-carrier protein] + NADP+ <=> 3-Oxooctanoyl-[acp] + NADPH  (cytosol)
   Genes: CHLREDRAFT_114298 or CHLREDRAFT_173723

23. 3-oxoacyl-[acyl-carrier-protein] synthase III, chloroplast / beta-ketoacyl-ACP synthase III / 3-ketoacyl-acyl carrier protein synthase III (KAS III)
   Octanoyl-[acp] + Malonyl-[acyl-carrier protein] => 3-Oxodecanoyl-[acp] + CO2_c + Acyl-carrier protein  (cytosol)
   Genes: CHLREDRAFT_114457 or CHLREDRAFT_123419 or CHLREDRAFT_139619 or CHLREDRAFT_205887

24. 3-oxoacyl-[acyl-carrier protein] reductase, chloroplast / 3-ketoacyl-acyl carrier protein reductase
   (3R)-3-Hydroxydecanoyl-[acyl-carrier protein] + NADP+ <=> 3-Oxodecanoyl-[acp] + NADPH  (cytosol)
   Genes: CHLREDRAFT_114298 or CHLREDRAFT_173723

25. 3-oxoacyl-[acyl-carrier-protein] synthase III, chloroplast / beta-ketoacyl-ACP synthase III / 3-ketoacyl-acyl carrier protein synthase III (KAS III)
   Decanoyl-[acp] + Malonyl-[acyl-carrier protein] => 3-Oxododecanoyl-[acp] + CO2_c + Acyl-carrier protein  (cytosol)
   Genes: CHLREDRAFT_114457 or CHLREDRAFT_123419 or CHLREDRAFT_139619 or CHLREDRAFT_205887

26. 3-oxoacyl-[acyl-carrier protein] reductase, chloroplast / 3-ketoacyl-acyl carrier protein reductase
   (R)-3-Hydroxydodecanoyl-[acp] + NADP+ <=> 3-Oxododecanoyl-[acp] + NADPH  (cytosol)
   Genes: CHLREDRAFT_114298 or CHLREDRAFT_173723

27. 3-oxoacyl-[acyl-carrier-protein] synthase III, chloroplast / beta-ketoacyl-ACP synthase III / 3-ketoacyl-acyl carrier protein synthase III (KAS III)
   Tetradecanoyl-[acp] + Malonyl-[acyl-carrier protein] => 3-Oxohexadecanoyl-[acp] + CO2_c + Acyl-carrier protein  (cytosol)
   Genes: CHLREDRAFT_114457 or CHLREDRAFT_123419 or CHLREDRAFT_139619 or CHLREDRAFT_205887

28. 3-oxoacyl-[acyl-carrier protein] reductase, chloroplast / 3-ketoacyl-acyl carrier protein reductase
   (3R)-3-Hydroxypalmitoyl-[acyl-carrier protein] + NADP+ <=> 3-Oxohexadecanoyl-[acp] + NADPH  (cytosol)
   Genes: CHLREDRAFT_114298 or CHLREDRAFT_173723

29. CHLREDRAFT_114457 3-ketoacyl-CoA-synthase  [SP:A8IG50_CHLRE]
   Hexadecanoyl-[acp] + Malonyl-[acyl-carrier protein] => 3-Oxostearoyl-[acp] + Acyl-carrier protein + CO2_c  (cytosol)
   Genes: CHLREDRAFT_114457 or CHLREDRAFT_205887

30. acyl carrier protein thioesterase  [SP:A8HY17_CHLRE]
   Oleoyl-[acyl-carrier protein] + H2O_c => Acyl-carrier protein + (9Z)-Octadecenoic acid  (cytosol)
   Genes: CHLREDRAFT_196283

31. fatty-acid synthase, EC 2.3.1.86
   (3R)-3-Hydroxydecanoyl-[acyl-carrier protein] <=> trans-Dec-2-enoyl-[acp] + H2O_c  (cytosol)
   Genes: CHLREDRAFT_102512

32. fatty-acid synthase, EC 2.3.1.86
   (3R)-3-Hydroxyoctanoyl-[acyl-carrier protein] <=> trans-Oct-2-enoyl-[acp] + H2O_c  (cytosol)
   Genes: CHLREDRAFT_102512

33. fatty-acid synthase, EC 2.3.1.86
   (3R)-3-Hydroxypalmitoyl-[acyl-carrier protein] <=> trans-Hexadec-2-enoyl-[acp] + H2O_c  (cytosol)
   Genes: CHLREDRAFT_102512

34. fatty-acid synthase, EC 2.3.1.86
   (3R)-3-Hydroxytetradecanoyl-[acyl-carrier protein] <=> trans-Tetradec-2-enoyl-[acp] + H2O_c  (cytosol)
   Genes: CHLREDRAFT_102512

35. CHLREDRAFT_102512 hypothetical protein  [SP:A8IX17_CHLRE], EC 2.3.1.86
   (R)-3-Hydroxyhexanoyl-[acp] <=> trans-Hex-2-enoyl-[acp] + H2O_c  (cytosol)
   Genes: CHLREDRAFT_102512

36. fatty-acid synthase, EC 2.3.1.86
   (R)-3-Hydroxydodecanoyl-[acp] <=> trans-Dodec-2-enoyl-[acp] + H2O_c  (cytosol)
   Genes: CHLREDRAFT_102512

37. acyl carrier protein thioesterase  [SP:A8HY17_CHLRE]
   Hexadecenoyl-[acyl-carrier protein] + H2O_c => Acyl-carrier protein + (9Z)-Hexadecenoic acid  (cytosol)
   Genes: CHLREDRAFT_196283

38. acyl carrier protein thioesterase  [SP:A8HY17_CHLRE]
   Octadecanoyl-[acyl-carrier protein] + H2O_c => Acyl-carrier protein + Octadecanoic acid  (cytosol)
   Genes: CHLREDRAFT_196283

39. enoyl-[acyl-carrier protein] reductase [NADH], chloroplast, putative / NADH-dependent enoyl-ACP reductase, putative
   Dodecanoyl-[acyl-carrier protein] + NAD+ <=> trans-Dodec-2-enoyl-[acp] + NADH  (cytosol)
   Genes: CHLREDRAFT_122688

40. enoyl-[acyl-carrier protein] reductase [NADH], chloroplast, putative / NADH-dependent enoyl-ACP reductase, putative
   Hexanoyl-[acp] + NAD+ <=> trans-Hex-2-enoyl-[acp] + NADH  (cytosol)
   Genes: CHLREDRAFT_122688

41. enoyl-[acyl-carrier protein] reductase [NADH], chloroplast, putative / NADH-dependent enoyl-ACP reductase, putative
   Tetradecanoyl-[acp] + NAD+ <=> trans-Tetradec-2-enoyl-[acp] + NADH  (cytosol)
   Genes: CHLREDRAFT_122688 Closed in the default model.

42. enoyl-[acyl-carrier protein] reductase [NADH], chloroplast, putative / NADH-dependent enoyl-ACP reductase, putative
   Hexadecanoyl-[acp] + NAD+ <=> trans-Hexadec-2-enoyl-[acp] + NADH  (cytosol)
   Genes: CHLREDRAFT_122688

43. enoyl-[acyl-carrier protein] reductase [NADH], chloroplast, putative / NADH-dependent enoyl-ACP reductase, putative
   Octanoyl-[acp] + NAD+ <=> trans-Oct-2-enoyl-[acp] + NADH  (cytosol)
   Genes: CHLREDRAFT_122688 Closed in the default model.

44. enoyl-[acyl-carrier protein] reductase [NADH], chloroplast, putative / NADH-dependent enoyl-ACP reductase, putative
   Decanoyl-[acp] + NAD+ <=> trans-Dec-2-enoyl-[acp] + NADH  (cytosol)
   Genes: CHLREDRAFT_122688 Closed in the default model.

45. CHLREDRAFT_122688 hypothetical protein  [SP:A8JFI7_CHLRE]
   (2E)-Octadecenoyl-[acp] + NADH + H+_c <=> Octadecanoyl-[acyl-carrier protein] + NAD+  (cytosol)
   Genes: CHLREDRAFT_122688 or CHLREDRAFT_602

46. MGDG specific palmitate delta-7 desaturase  [SP:A8J015_CHLRE]
   Octadecanoyl-[acyl-carrier protein] + Reduced acceptor + Oxygen_c => Oleoyl-[acyl-carrier protein] + Acceptor + 2 H2O_c  (cytosol)
   Genes: CHLREDRAFT_117883 or CHLREDRAFT_205753 or CHLREDRAFT_205994

47. crotonoyl-[acyl-carrier-protein] hydratase, EC 2.3.1.86
   (3R)-3-Hydroxybutanoyl-[acyl-carrier protein] <=> But-2-enoyl-[acyl-carrier protein] + H2O_p  (plastid)
   Genes: CHLREDRAFT_102512

48. enoyl-[acyl-carrier protein] reductase [NADH], chloroplast, putative / NADH-dependent enoyl-ACP reductase, putative
   Butyryl-[acp] + NAD+ <=> But-2-enoyl-[acyl-carrier protein] + NADH  (plastid)
   Genes: CHLREDRAFT_122688

49. Oleoyl-[acyl-carrier-protein] hydrolase, EC 2.3.1.85, 3.1.2.14
   Hexadecanoyl-[acp] + H2O_p <=> Acyl-carrier protein + Hexadecanoic acid_p  (plastid)

50. 3-oxoacyl-[acyl-carrier-protein] synthase III, chloroplast / beta-ketoacyl-ACP synthase III / 3-ketoacyl-acyl carrier protein synthase III (KAS III)
   Acetyl-CoA + Acyl-carrier protein <=> CoA + Acetyl-[acyl-carrier protein]  (plastid)
   Genes: CHLREDRAFT_114457 or CHLREDRAFT_123419 or CHLREDRAFT_139619 or CHLREDRAFT_205887

51. 3-oxoacyl-[acyl-carrier-protein] synthase III, chloroplast / beta-ketoacyl-ACP synthase III / 3-ketoacyl-acyl carrier protein synthase III (KAS III)
   Acetyl-[acyl-carrier protein] + Malonyl-[acyl-carrier protein] => Acetoacetyl-[acp] + CO2_p + Acyl-carrier protein  (plastid)
   Genes: CHLREDRAFT_114457 or CHLREDRAFT_123419 or CHLREDRAFT_139619 or CHLREDRAFT_205887

52. 3-oxoacyl-[acyl-carrier protein] reductase, chloroplast / 3-ketoacyl-acyl carrier protein reductase
   (3R)-3-Hydroxybutanoyl-[acyl-carrier protein] + NADP+ <=> Acetoacetyl-[acp] + NADPH  (plastid)
   Genes: CHLREDRAFT_114298 or CHLREDRAFT_173723

53. expressed protein, EC 2.3.1.39
   Malonyl-CoA + Acyl-carrier protein <=> CoA + Malonyl-[acyl-carrier protein]  (plastid)
   Genes: CHLREDRAFT_101671 or CHLREDRAFT_141466

54. 3-oxoacyl-[acyl-carrier-protein] synthase III, chloroplast / beta-ketoacyl-ACP synthase III / 3-ketoacyl-acyl carrier protein synthase III (KAS III)
   Dodecanoyl-[acyl-carrier protein] + Malonyl-[acyl-carrier protein] => 3-Oxotetradecanoyl-[acp] + CO2_p + Acyl-carrier protein  (plastid)
   Genes: CHLREDRAFT_114457 or CHLREDRAFT_123419 or CHLREDRAFT_139619 or CHLREDRAFT_205887

55. 3-oxoacyl-[acyl-carrier protein] reductase, chloroplast / 3-ketoacyl-acyl carrier protein reductase
   (3R)-3-Hydroxytetradecanoyl-[acyl-carrier protein] + NADP+ <=> 3-Oxotetradecanoyl-[acp] + NADPH  (plastid)
   Genes: CHLREDRAFT_114298 or CHLREDRAFT_173723

56. 3-oxoacyl-[acyl-carrier-protein] synthase III, chloroplast / beta-ketoacyl-ACP synthase III / 3-ketoacyl-acyl carrier protein synthase III (KAS III)
   Butyryl-[acp] + Malonyl-[acyl-carrier protein] => 3-Oxohexanoyl-[acp] + CO2_p + Acyl-carrier protein  (plastid)
   Genes: CHLREDRAFT_114457 or CHLREDRAFT_123419 or CHLREDRAFT_139619 or CHLREDRAFT_205887

57. 3-oxoacyl-[acyl-carrier protein] reductase, chloroplast / 3-ketoacyl-acyl carrier protein reductase
   (R)-3-Hydroxyhexanoyl-[acp] + NADP+ <=> 3-Oxohexanoyl-[acp] + NADPH  (plastid)
   Genes: CHLREDRAFT_114298 or CHLREDRAFT_173723

58. 3-oxoacyl-[acyl-carrier-protein] synthase III, chloroplast / beta-ketoacyl-ACP synthase III / 3-ketoacyl-acyl carrier protein synthase III (KAS III)
   Hexanoyl-[acp] + Malonyl-[acyl-carrier protein] => 3-Oxooctanoyl-[acp] + CO2_p + Acyl-carrier protein  (plastid)
   Genes: CHLREDRAFT_114457 or CHLREDRAFT_123419 or CHLREDRAFT_139619 or CHLREDRAFT_205887

59. 3-oxoacyl-[acyl-carrier protein] reductase, chloroplast / 3-ketoacyl-acyl carrier protein reductase
   (3R)-3-Hydroxyoctanoyl-[acyl-carrier protein] + NADP+ <=> 3-Oxooctanoyl-[acp] + NADPH  (plastid)
   Genes: CHLREDRAFT_114298 or CHLREDRAFT_173723

60. 3-oxoacyl-[acyl-carrier-protein] synthase III, chloroplast / beta-ketoacyl-ACP synthase III / 3-ketoacyl-acyl carrier protein synthase III (KAS III)
   Octanoyl-[acp] + Malonyl-[acyl-carrier protein] => 3-Oxodecanoyl-[acp] + CO2_p + Acyl-carrier protein  (plastid)
   Genes: CHLREDRAFT_114457 or CHLREDRAFT_123419 or CHLREDRAFT_139619 or CHLREDRAFT_205887

61. 3-oxoacyl-[acyl-carrier protein] reductase, chloroplast / 3-ketoacyl-acyl carrier protein reductase
   (3R)-3-Hydroxydecanoyl-[acyl-carrier protein] + NADP+ <=> 3-Oxodecanoyl-[acp] + NADPH  (plastid)
   Genes: CHLREDRAFT_114298 or CHLREDRAFT_173723

62. 3-oxoacyl-[acyl-carrier-protein] synthase III, chloroplast / beta-ketoacyl-ACP synthase III / 3-ketoacyl-acyl carrier protein synthase III (KAS III)
   Decanoyl-[acp] + Malonyl-[acyl-carrier protein] => 3-Oxododecanoyl-[acp] + CO2_p + Acyl-carrier protein  (plastid)
   Genes: CHLREDRAFT_114457 or CHLREDRAFT_123419 or CHLREDRAFT_139619 or CHLREDRAFT_205887

63. 3-oxoacyl-[acyl-carrier protein] reductase, chloroplast / 3-ketoacyl-acyl carrier protein reductase
   (R)-3-Hydroxydodecanoyl-[acp] + NADP+ <=> 3-Oxododecanoyl-[acp] + NADPH  (plastid)
   Genes: CHLREDRAFT_114298 or CHLREDRAFT_173723

64. 3-oxoacyl-[acyl-carrier-protein] synthase III, chloroplast / beta-ketoacyl-ACP synthase III / 3-ketoacyl-acyl carrier protein synthase III (KAS III)
   Tetradecanoyl-[acp] + Malonyl-[acyl-carrier protein] => 3-Oxohexadecanoyl-[acp] + CO2_p + Acyl-carrier protein  (plastid)
   Genes: CHLREDRAFT_114457 or CHLREDRAFT_123419 or CHLREDRAFT_139619 or CHLREDRAFT_205887

65. 3-oxoacyl-[acyl-carrier protein] reductase, chloroplast / 3-ketoacyl-acyl carrier protein reductase
   (3R)-3-Hydroxypalmitoyl-[acyl-carrier protein] + NADP+ <=> 3-Oxohexadecanoyl-[acp] + NADPH  (plastid)
   Genes: CHLREDRAFT_114298 or CHLREDRAFT_173723

66. fatty-acid synthase, EC 2.3.1.86
   (3R)-3-Hydroxydecanoyl-[acyl-carrier protein] <=> trans-Dec-2-enoyl-[acp] + H2O_p  (plastid)
   Genes: CHLREDRAFT_102512

67. fatty-acid synthase, EC 2.3.1.86
   (3R)-3-Hydroxyoctanoyl-[acyl-carrier protein] <=> trans-Oct-2-enoyl-[acp] + H2O_p  (plastid)
   Genes: CHLREDRAFT_102512

68. fatty-acid synthase, EC 2.3.1.86
   (3R)-3-Hydroxypalmitoyl-[acyl-carrier protein] <=> trans-Hexadec-2-enoyl-[acp] + H2O_p  (plastid)
   Genes: CHLREDRAFT_102512

69. fatty-acid synthase, EC 2.3.1.86
   (3R)-3-Hydroxytetradecanoyl-[acyl-carrier protein] <=> trans-Tetradec-2-enoyl-[acp] + H2O_p  (plastid)
   Genes: CHLREDRAFT_102512

70. fatty-acid synthase, EC 2.3.1.86
   (R)-3-Hydroxyhexanoyl-[acp] <=> trans-Hex-2-enoyl-[acp] + H2O_p  (plastid)

71. fatty-acid synthase, EC 2.3.1.86
   (R)-3-Hydroxydodecanoyl-[acp] <=> trans-Dodec-2-enoyl-[acp] + H2O_p  (plastid)
   Genes: CHLREDRAFT_102512

72. enoyl-[acyl-carrier protein] reductase [NADH], chloroplast, putative / NADH-dependent enoyl-ACP reductase, putative
   Dodecanoyl-[acyl-carrier protein] + NAD+ <=> trans-Dodec-2-enoyl-[acp] + NADH  (plastid)
   Genes: CHLREDRAFT_122688

73. enoyl-[acyl-carrier protein] reductase [NADH], chloroplast, putative / NADH-dependent enoyl-ACP reductase, putative
   Hexanoyl-[acp] + NAD+ <=> trans-Hex-2-enoyl-[acp] + NADH  (plastid)
   Genes: CHLREDRAFT_122688

74. enoyl-[acyl-carrier protein] reductase [NADH], chloroplast, putative / NADH-dependent enoyl-ACP reductase, putative
   Tetradecanoyl-[acp] + NAD+ <=> trans-Tetradec-2-enoyl-[acp] + NADH  (plastid)
   Genes: CHLREDRAFT_122688

75. enoyl-[acyl-carrier protein] reductase [NADH], chloroplast, putative / NADH-dependent enoyl-ACP reductase, putative
   Hexadecanoyl-[acp] + NAD+ <=> trans-Hexadec-2-enoyl-[acp] + NADH  (plastid)
   Genes: CHLREDRAFT_122688

76. enoyl-[acyl-carrier protein] reductase [NADH], chloroplast, putative / NADH-dependent enoyl-ACP reductase, putative
   Octanoyl-[acp] + NAD+ <=> trans-Oct-2-enoyl-[acp] + NADH  (plastid)
   Genes: CHLREDRAFT_122688

77. enoyl-[acyl-carrier protein] reductase [NADH], chloroplast, putative / NADH-dependent enoyl-ACP reductase, putative
   Decanoyl-[acp] + NAD+ <=> trans-Dec-2-enoyl-[acp] + NADH  (plastid)
   Genes: CHLREDRAFT_122688

78. plastid acyl-ACP desaturase  [SP:A8IQB8_CHLRE]
   Hexadecanoyl-[acp] + Reduced acceptor + Oxygen_c => Hexadecenoyl-[acyl-carrier protein] + Acceptor + H2O_c  (cytosol)
   Genes: CHLREDRAFT_205753

Genes: CHLREDRAFT_114457, CHLREDRAFT_123419, CHLREDRAFT_139619, CHLREDRAFT_205887, CHLREDRAFT_101671, CHLREDRAFT_141466, CHLREDRAFT_196283, CHLREDRAFT_117883, CHLREDRAFT_205753, CHLREDRAFT_205994, CHLREDRAFT_102512, CHLREDRAFT_122688, CHLREDRAFT_196903, CHLREDRAFT_114298, CHLREDRAFT_173723, CHLREDRAFT_188251, CHLREDRAFT_95439, CHLREDRAFT_602